Sulfur cycle - Microbulbifer spongiae
KEGG pathway mspn01320
Organism: Microbulbifer spongiae (Prokaryotes > Bacteria > other Gammaproteobacteria > Microbulbifer)
Genes are placed on KEGG's reference pathway by orthology. The organism may not use every step.
Only part of this genome's gene assignments is listed here.
Class: Pathway map

## Reactions
* Sulfate => Adenylyl sulfate. ATP + Sulfate <=> Diphosphate + Adenylyl sulfate (R00529, EC 2.7.7.4). Catalysed by sulfate adenylyltransferase: sat (M8T91_04915).
* Adenylyl sulfate => 3'-Phosphoadenylyl sulfate. ATP + Adenylyl sulfate <=> ADP + 3'-Phosphoadenylyl sulfate (R00509, EC 2.7.1.25). Catalysed by adenylylsulfate kinase: cysC (M8T91_08460).
* Hydrogen sulfide => L-Cysteine. O-Acetyl-L-serine + Hydrogen sulfide <=> L-Cysteine + Acetate (R00897, EC 2.5.1.47). Catalysed by cysteine synthase: cysK (M8T91_01990).

## Modules complete in this genome
* Cysteine biosynthesis, serine => cysteine (M00021)
